Reactions with no subsystem in Oxalobacter formigenes
Subsystem of 847.8 (emmamglass/ProbioticsAndWomensHealth), a genome-scale metabolic model of Oxalobacter formigenes. It holds 90 reactions and 101 genes.
Gene identifiers with a prefix, such as ofo:BRW83_1388, appear to be sequence matches in KEGG and can belong to other species.

1. acetyl-[acyl-carrier-protein]: malonateS-[acyl-carrier-protein]transferase (rxn14087_c), EC 2.3.1.187
   H+ + Malonate + Acetyl-ACP <=> Acetate + Malonyl-acyl-carrierprotein-  (cytosol)
   Genes: ofo:BRW83_1388

2. O3-Acetyl-L-serine acetate-lyase (adding hydrogen sulfide) (rxn33241_c), EC 2.5.1.47, 2.5.1.49
   H2S2O3 + O-Acetyl-L-serine + trdrd <=> Sulfite + L-Cysteine + Acetate + H+ + trdox  (cytosol)
   Genes: ofo:BRW83_2227 or pfla:Pflav_073950 or ofo:BRW83_1718 or thef:E1B22_10555

3. Hydrogen Sulfide Nadp Oxidoreductase (rxn31408_c)
   3 H2O + NADP + H2S <=> NADPH + 5 H+ + Sulfite  (cytosol)

4. Protein biosynthesis (protein_rxn)
   0.5 L-Alanine + 0.25 L-Arginine + 0.5 L-Asparagine + 0.5 L-Aspartate + 0.05 L-Cysteine + 0.25 L-Glutamine + 0.5 L-Glutamate + 0.5 Glycine + 0.05 L-Histidine + 0.5 L-Isoleucine + 0.5 L-Leucine + 0.5 L-Lysine + 0.25 L-Methionine + 0.5 L-Phenylalanine + 0.25 L-Proline + 0.5 L-Serine + 0.5 L-Threonine + 0.05 L-Tryptophan + 0.25 L-Tyrosine + 0.5 L-Valine + H2O + 20 ATP => Protein biosynthesis + 20 ADP + 20 Phosphate  (cytosol)

5. Biomass Reaction (biomass_GmNeg)
   0.4 Protein biosynthesis + 0.15 RNA transcription + 0.05 DNA replication + 0.05 Lipid + 0.2 Cofactor Pool + 20 H2O + 20 ATP => Biomass + 20 ADP + 20 Phosphate  (cytosol)

6. Pled (rxn26310_c), EC 2.7.7.65
   2 GTP <=> 2 PPi + cdiGMP + 2 H+  (cytosol)
   Genes: dth:DICTH_0403 or tpd:Teth39_1377 or gpa:GPA_18190 or jsv:CNX70_19400 or tal:Thal_1288 or pseg:D3H65_12040 or jag:GJA_2925 or cst:CLOST_0104 or caby:Cabys_1654 or gtl:EP073_01985 or slac:SKTS_23530 or jaz:YQ44_08590

7. Phosphodiesterase (Misleading) (rxn26073_c), EC 3.1.4.52
   H2O + cdiGMP <=> 5'-Phosphoguanylyl(3'->5')guanosine + H+  (cytosol)
   Genes: kna:B0W47_00965 or esc:Entcl_0775 or keu:S101446_00590 or gxl:H845_206 or lbq:CKQ53_14005 or cko:CKO_00437 or vvy:VVA0648

8. Atp:L-Selenomethione S-Adenosyltransferase (rxn03264_c), EC 2.5.1.6
   Selenomethionine + H2O + ATP <=> Se-Adenosylselenomethionine + Phosphate + PPi + H+  (cytosol)
   Genes: ofo:BRW83_2217

9. precorrin-6Y C5,15-methyltransferase (decarboxylating) (rxn04051_c), EC 2.1.1.132
   Cobalt-precorrin 6B + 2 S-Adenosyl-L-methionine <=> Cobalt-precorrin 8 + CO2 + 2 S-Adenosyl-homocysteine + H+  (cytosol)
   Genes: mmil:sm9_0816 or mel:Metbo_0988 or liv:LIV_1127

10. ATP:adenylylsulfate 3'-phosphotransferase (rxn03372_c), EC 2.7.1.25
   Adenylylselenate + ATP <=> 3'-Phosphoadenylylselenate + ADP + H+  (cytosol)
   Genes: nmv:NITMOv2_0338 or xau:Xaut_1400 or pmob:HG718_01310 or rer:RER_01260 or rpa:RPA0753 or brk:CWS35_01960

11. N-Acetylmuramoyl-Ala amidohydrolase (rxn02875_c), EC 3.5.1.28
   N-Acetylmuramoyl-Ala + H2O <=> N-Acetyl-D-muramoate + L-Alanine  (cytosol)
   Genes: jeh:EJN90_06415 or eaa:I862_03075 or vfi:VF_2326 or ofo:BRW83_0592 or roc:HF520_02550 or cbol:CGC65_22710

12. [enzyme]-S-sulfanylcysteine:tRNA-uridine sulfurtransferase(ATP-hydrolysing) (rxn14132_c), EC 2.8.1.4
   tRNA uridine + C15812 + ATP <=> tRNA containing s2U + C15811 + PPi + AMP  (cytosol)
   Genes: ofo:BRW83_0553 or rxy:Rxyl_1354

13. glutathione-disulfide reductase (rxn34789_c), EC 1.8.1.7
   NADH + H+ + Oxidized glutathione <=> NAD + 2 GSH  (cytosol)
   Genes: llm:llmg_2331

14. Protein N6 Octanoyl Lysine Sulfur Sulfurtransferase (rxn31528_c)
   2 S + S-Adenosyl-L-methionine + Protein N6-(octanoyl)lysine <=> 5'-Deoxyadenosine + Protein N6-(lipoyl)lysine + L-Methionine + H+  (cytosol)
   Genes: ofo:BRW83_0245

15. tRNA-guanine:queuine tRNA-ribosyltransferase (rxn06485_c), EC 2.4.2.29
   Base Q + tRNA guanine <=> tRNA queuine + Guanine  (cytosol)
   Genes: ofo:BRW83_0234 or psf:PSE_3210

16. 1.3.1.10-RXN (rxn37889_c), EC 1.3.1.104, 1.3.1.39
   Acyl-[acyl-carrier protein] + NADP <=> trans-2,3-Dehydroacyl-[acyl-carrier protein] + NADPH + H+  (cytosol)
   Genes: ofo:BRW83_0868

17. Dihydrolipoamide Dehydrogenase (rxn38078_c), EC 1.8.1.4
   Dihydrolipoamide + NAD <=> NADH + H+ + Lipoamide  (cytosol)
   Genes: cauf:CSW63_20835 or ofo:BRW83_1791 or ofo:BRW83_0482

18. PYRUVATEDECARB-RXN (rxn38276_c), EC 1.2.4.1
   Lipoamide + Pyruvate + H+ => S-Acetyldihydrolipoamide + CO2  (cytosol)
   Genes: ofo:BRW83_0480

19. 3-Methyl-2-Oxobutanoate:Lipoamide Oxidoreductase(Decarboxylating And Acceptor-2-Methylpropanoylating) (rxn30541_c), EC 1.2.4.4
   H+ + 3-Methyl-2-oxobutanoate + Lipoamide => S-(2-Methylpropionyl)-dihydrolipoamide + CO2  (cytosol)
   Genes: phm:PSMK_10410

20. 2-oxoisovalerate dehydrogenase, putative / 3-methyl-2-oxobutanoate dehydrogenase, putative / branched-chain alpha-keto acid dehydrogenase E1 alpha subunit, putative (rxn31250_c), EC 1.2.4.4
   2-Oxo-3-methylvalerate + H+ + Lipoamide <=> S-(2-Methylbutanoyl)-dihydrolipoamide + CO2  (cytosol)
   Genes: phm:PSMK_10410

21. 3'(2'),5'-BISPHOSPHATE-NUCLEOTIDASE-RXN (rxn32810_c), EC 3.1.3.7
   H2O + Adenosine 3-5-bisphosphate => Phosphate + AMP  (cytosol)
   Genes: kst:KSMBR1_2007 or ofo:BRW83_0961 or dal:Dalk_2742 or asoc:CB4_01890

22. Udp-N-Acetyl-D-Galactosamine:D-Glucuronyl-N-Acetyl-1,3-Beta-D-Galactosaminylproteoglycan Beta-1,4-N-Acetylgalactosaminyltransferase (rxn06741_c), EC 2.4.1.175
   D-Glucuronyl-N-acetyl-1,3-beta-D-galactosaminylproteoglycan + UDP-N-acetyl-D-galactosamine <=> N-Acetyl-beta-D-galactosaminyl-1,4-beta-D-glucuronyl-N-acetyl-1,3- beta-D-galactosaminylproteoglycan + UDP  (cytosol)
   Genes: this:HZT40_01820 or ag:BAC00523

23. Alpha-D-Glucuronate:N-Acetyl-Beta-D-Galactosaminyl-(1->4)-Beta-D-Glucuronosyl-Proteoglycan 3-Beta-Glucuronosyltransferase (rxn07241_c), EC 2.4.1.226
   N-Acetyl-beta-D-galactosaminyl-(1->4)-beta-D- glucuronosylproteoglycan + UDPglucuronate <=> beta-D-Glucuronosyl-(1->3)-N-acetyl-beta-D-galactosaminyl-(1->4)- beta-D-glucuronosylproteoglycan + UDP  (cytosol)
   Genes: this:HZT40_01820 or ag:BAC00523

24. (S)-2-Aceto-2-hydroxybutanoate pyruvate-lyase (carboxylating) (rxn31792_c), EC 2.2.1.6
   2-Oxobutyrate + 2-Hydroxyethyl-ThPP <=> 2-Aceto-2-hydroxybutanoate + TPP  (cytosol)
   Genes: ofo:BRW83_2267 or ofo:BRW83_0530 or ofo:BRW83_2266

25. (S)-2-Acetolactate pyruvate-lyase (carboxylating) (rxn34626_c), EC 2.2.1.6
   Pyruvate + 2-Hydroxyethyl-ThPP <=> (2S)-2-hydroxy-2-methyl-3-oxobutanoate + TPP  (cytosol)
   Genes: ofo:BRW83_2267 or ofo:BRW83_0530 or ofo:BRW83_2266

26. 2-Acetolactate pyruvate-lyase (carboxylating) (rxn33391_c), EC 2.2.1.6
   Pyruvate + 2-Hydroxyethyl-ThPP <=> TPP + ALCTT  (cytosol)
   Genes: ofo:BRW83_2267 or ofo:BRW83_0530 or ofo:BRW83_2266

27. UDP-N-acetyl-D-glucosamine:protein-O-beta-N-acetyl-D-glucosaminyl transferase (rxn16520_c), EC 2.4.1.255
   [Protein]-L-serine + UDP-N-acetylglucosamine <=> [Protein]-3-O-(N-acetyl-D-glucosaminyl)-L-serine + UDP  (cytosol)
   Genes: mgm:Mmc1_3269 or mrm:A7982_07195

28. NADH:(quinone-acceptor) oxidoreductase (rxn06429_c), EC 1.6.5.2
   Vitamin K + NADH + H+ <=> Reduced Vitamin K + NAD  (cytosol)
   Genes: esj:SJ05684_b55300 or poa:CW731_02820 or dat:HRM2_16600 or asip:AQUSIP_23710

29. Nicotinate Nucleotide Pyrophosphate Phosphoribosyltransferase Carboxylating (rxn31437_c)
   H+ + 5 PRPP + 3 Quinolinate => 6 PPi + 13 CO + 3 Nicotinate ribonucleotide  (cytosol)
   Genes: ofo:BRW83_1029

30. rxn03282 (rxn03282_c), EC 1.1.1.1
   5beta-Cholestane-3alpha,7alpha,26-triol + NAD <=> 3alpha,7alpha-Dihydroxy-5beta-cholestan-26-al + NADH + H+  (cytosol)
   Genes: bxe:Bxe_B2357 or bpw:WESB_2104

31. 3alpha,7alpha-Dihydroxy-5beta-cholestan-26-al:NAD+ oxidoreductase (rxn33557_c), EC 1.2.1.3
   H2O + NAD + 3alpha,7alpha-Dihydroxy-5beta-cholestan-26-al <=> 3alpha,7alpha-Dihydroxy-5beta-cholestanate + NADH + 2 H+  (cytosol)
   Genes: ofo:BRW83_2234

32. (FeFe)-hydrogenase (rxn35454_c), EC 1.12.7.2, 1.12.99.-
   2 H+ + 2 Reducedferredoxin <=> 2 Oxidizedferredoxin + H2  (cytosol)
   Genes: thg:TCELL_1277 or tlt:OCC_08674 or emi:Emin_1130

33. E 4 Hydroxy 3 Methylbut 2 En 1 Yl Diphosphate Oxidized Ferredoxin Oxidoreductase Hydrating (rxn31548_c)
   10 H+ + 5 2-C-methyl-D-erythritol2-4-cyclodiphosphate + 2 Reducedferredoxin <=> 5 H2O + 5 1-Hydroxy-2-methyl-2-butenyl 4-diphosphate + 2 Oxidizedferredoxin  (cytosol)

34. Zeta Carotene Hydrogen Donor Oxygen Oxidoreductase (rxn31452_c)
   Neurosporene + H2 => zeta-Carotene  (cytosol)
   Genes: syd:Syncc9605_2356

35. rxn41598_c, EC 1.18.6.2
   40 H2O + 40 ATP + N2 + 12 Reduced-ferredoxins <=> 40 ADP + 40 Phosphate + 2 NH3 + 26 H+ + 3 H2 + 12 Oxidized-ferredoxins  (cytosol)

36. 2-Propyn-1-al:NAD+ oxidoreductase (rxn32956_c), EC 1.2.1.3
   2-Propyn-1-al + H2O + NAD <=> Propynoate + NADH + 2 H+  (cytosol)
   Genes: ofo:BRW83_2234

37. 4-(phosphonooxy)threonine:NAD oxidoreductase (rxn11663_c), EC 1.1.1.262
   NAD + 4-(Phosphonooxy)-threonine => NADH + CO2 + 3-Amino-2-oxopropyl phosphate  (cytosol)
   Genes: ofo:BRW83_0546 or rhj:HZY79_12550

38. Se-Adenosylselenohomocysteine hydrolase (rxn03378_c), EC 3.3.1.1
   Se-Adenosylselenohomocysteine + H2O <=> Selenohomocysteine + Adenosine  (cytosol)
   Genes: ofo:BRW83_0365

39. CTP:tRNA cytidylyltransferase (rxn16221_c), EC 2.7.7.72
   tRNA with a 3' cytidine + CTP <=> tRNA with a 3' CC + PPi + H+  (cytosol)
   Genes: blau:DQQ01_13660 or ofo:BRW83_0167 or jpo:G7058_11125

40. ATP:tRNA adenylyltransferase (rxn16223_c), EC 2.7.7.72
   tRNA with a 3' CC + ATP <=> tRNA with a 3' CCA end + PPi + H+  (cytosol)
   Genes: blau:DQQ01_13660 or ofo:BRW83_0167 or jpo:G7058_11125

41. Aconitate Hydratase, Glyoxysome (rxn35518_c), EC 4.2.1.3
   Citrate <=> Isocitrate  (cytosol)
   Genes: ofo:BRW83_2112

42. Monocarboxylic acid amide amidohydrolase (rxn06522_c), EC 3.5.1.4
   Monocarboxylic acid amide + H2O <=> NH3 + Carboxylic acid  (cytosol)
   Genes: lagg:B0E33_10030

43. Glycodeoxycholate amidohydrolase (rxn03094_c), EC 3.5.1.24
   Glycodeoxycholate + H2O <=> Deoxycholate + Glycine  (cytosol)
   Genes: ops:A8A54_06885

44. Taurodeoxycholate amidohydrolase (rxn03095_c), EC 3.5.1.24
   Taurodeoxycholate + H2O <=> Taurine + Deoxycholate  (cytosol)
   Genes: ops:A8A54_06885

45. dTDPglucose 4-epimerase (rxn32605_c), EC 5.1.3.2
   dTDPglucose <=> dTDP-galactose  (cytosol)
   Genes: ofo:BRW83_1053 or ofo:BRW83_0618

46. 4-Carboxy-4-hydroxy-2-oxoadipate hydro-lyase (rxn03272_c), EC 4.2.1.80
   4-Carboxy-4-hydroxy-2-oxoadipate <=> 4-Carboxy-2-oxo-3-hexenedioate + H2O  (cytosol)
   Genes: nok:FAY22_21570

47. Histidinol dehydrogenase (rxn28381_c), EC 1.1.1.23
   H2O + 2 NAD + L-Histidinol <=> 2 NADH + 3 H+ + L-Histidine  (cytosol)
   Genes: ofo:BRW83_0189

48. N-acyl-L-homoserine-lactone lactonohydrolase (rxn14399_c), EC 3.1.1.81
   N-Acyl-L-homoserine lactone + H2O <=> N-Acyl-L-homoserine + H+  (cytosol)
   Genes: mmil:sm9_1073

49. 2-dehydro-L-idonate:NADP+ 5-oxidoreductase (rxn15833_c), EC 1.1.1.274
   2-Dehydro-D-galactonate + NADP <=> 2,5-diketo-D-gluconate + NADPH + H+  (cytosol)
   Genes: cgn:OK18_12670

50. ATP:N-acetyl-D-glucosamine 1-phosphotransferase (rxn15882_c), EC 2.7.1.162
   ATP + N-Acetyl-beta-D-glucosamine <=> 2-acetamido-2-deoxy-1-O-phosphonato-alpha-D-glucopyranose + ADP + H+  (cytosol)
   Genes: mbas:ALGA_0544 or eak:EKH55_3306 or ofo:BRW83_0549

51. (5-L-Glutamyl)-Peptide:Se-Methylselenocysteine 5-Glutamyltransferase (rxn06817_c), EC 2.3.2.2
   Se-Methylselenocysteine + (5-L-Glutamyl)-peptide <=> 5-L-Glutamyl-Se-methylselenocysteine + Peptide  (cytosol)
   Genes: aci:ACIAD0485

52. gamma-glutamyltranspeptidase family protein (rxn31675_c), EC 2.3.2.2
   Leukotriene C4 + H2O <=> LTD4 + 2-Aminoglutaric acid  (cytosol)
   Genes: aci:ACIAD0485

53. Gamma Glutamyl Beta Aminopropiononitrile Amidohydrolase (rxn31443_c)
   2-Aminoglutaric acid + H+ + L-3-Cyanoalanine => gamma-Glutamyl-3-aminopropiononitrile + H2O + CO2  (cytosol)
   Genes: aci:ACIAD0485

54. Methanol Hydrogen Peroxide Oxidoreductase (rxn31397_c), EC 1.11.1.21, 1.11.1.6, 1.11.1.7
   H2O2 + Methanol => Formaldehyde + 2 H2O  (cytosol)
   Genes: rsa:RSal33209_0845

55. Cytochrome C Oxidase (rxn33884_c), EC 1.7.2.1, 1.9.3.1
   O2 + 4 H+ + 4 Cytochrome c2+ <=> 2 H2O + 4 Cytochrome c3+  (cytosol)
   Genes: hhy:Halhy_4875

56. Ferrocytochrome C Oxygen Oxidoreductase (rxn31385_c)
   3 O2 + 12 H+ + 4 Cytochrome c2+ <=> 6 H2O + 4 Cytochrome c3+  (cytosol)

57. Deoxycytidine kinase (rxn38868_c), EC 2.7.1.74
   ATP + Deoxycytidine => H+ + dCMP + dGDP  (cytosol)

58. myristoyl-UDP-glucosyltransferase (monoglucosyl) (rxn10281_c)
   1,2-Diacyl-sn-glycerol ditetradecanoyl + UDP-glucose <=> Monoglucosyl-1,2 dimyristoylglycerol + UDP  (cytosol)

59. Lipid composition (lipid_rxn)
   0.005 Diglucosyl-1,2 dipalmitoylglycerol + 0.005 Diglucosyl-1,2 dimyristoylglycerol + 0.005 Phosphatidylglycerophosphate ditetradecanoyl + 0.005 Phosphatidylglycerophosphate dihexadecanoyl + 0.005 Phosphatidylglycerol dioctadecanoyl + 0.005 Monoglucosyl-1,2 dipalmitoylglycerol + 0.005 Monoglucosyl-1,2 dimyristoylglycerol => Lipid  (cytosol)

60. myristoyl-UDP-glucosyltransferase (diglucosyl) (rxn10272_c)
   UDP-glucose + Monoglucosyl-1,2 dimyristoylglycerol <=> UDP + Diglucosyl-1,2 dimyristoylglycerol  (cytosol)

61. glycerol-3-phosphate acyltransferase (C14:0) (rxn08547_c), EC 2.3.1.15
   Glycerol-3-phosphate + Myristoyl-ACP <=> 1-tetradecanoyl-sn-glycerol 3-phosphate + ACP  (cytosol)

62. 1-tetradecanoyl-sn-glycerol 3-phosphate O-acyltransferase (n-C14:0) (rxn08084_c), EC 2.3.1.51
   1-tetradecanoyl-sn-glycerol 3-phosphate + H+ + Myristoyl-ACP <=> 1,2-ditetradecanoyl-sn-glycerol 3-phosphate + ACP  (cytosol)

63. CDP-diacylglycerol synthetase (n-C14:0) (rxn08307_c), EC 2.7.7.41
   CTP + 1,2-ditetradecanoyl-sn-glycerol 3-phosphate <=> PPi + H+ + CDP-1,2-ditetradecanoylglycerol  (cytosol)

64. Phosphatidylglycerol synthase (n-C14:0) (rxn09109_c), EC 2.7.8.5
   CDP-1,2-ditetradecanoylglycerol + Glycerol-3-phosphate <=> Phosphatidylglycerophosphate ditetradecanoyl + CMP  (cytosol)

65. diacylglycerol kinase (n-C14:0) (rxn08295_c), EC 2.7.1.107
   ATP + 1,2-Diacyl-sn-glycerol ditetradecanoyl <=> ADP + 1,2-ditetradecanoyl-sn-glycerol 3-phosphate  (cytosol)

66. diacylglycerol kinase (n-C16:0) (rxn34879_c), EC 2.7.1.107
   1,2-Diacyl-sn-glycerol dihexadecanoyl + ATP <=> 1,2-dihexadecanoyl-sn-glycerol 3-phosphate + ADP  (cytosol)

67. CDP-Diacylglycerol pyrophostatase (n-C16:0) (rxn08202_c), EC 3.6.1.26
   CDP-1,2-dihexadecanoylglycerol + H2O <=> CMP + H+ + 1,2-dihexadecanoyl-sn-glycerol 3-phosphate  (cytosol)

68. palmitoyl-1-acylglycerol-3-phosphate O-acyltransferase (rxn10211_c), EC 2.3.1.51
   Palmitoyl-CoA + 1-hexadecanoyl-sn-glycerol 3-phosphate <=> CoA + 1,2-dihexadecanoyl-sn-glycerol 3-phosphate  (cytosol)

69. palmitoyl-UDP-glucosyltransferase (monoglucosyl) (rxn10280_c)
   UDP-glucose + 1,2-Diacyl-sn-glycerol dihexadecanoyl <=> Monoglucosyl-1,2 dipalmitoylglycerol + UDP  (cytosol)

70. palmitoyl-UDP-glucosyltransferase (diglucosyl) (rxn10271_c)
   UDP-glucose + Monoglucosyl-1,2 dipalmitoylglycerol <=> UDP + Diglucosyl-1,2 dipalmitoylglycerol  (cytosol)

71. Hydrogen selenide:NADP+ oxidoreductase (rxn06418_c), EC 1.8.1.2
   3 H2O + 3 NADPH + Selenide <=> 3 NADP + 10 H+ + Selenite  (cytosol)

72. Palmitoyl-CoA desaturase (n-C16:0CoA -> n-C16:1CoA) (rxn09459_c)
   NADPH + O2 + 2 H+ + Palmitoyl-CoA <=> Hexadecenoyl-CoA + 2 H2O + NADP  (cytosol)

73. Fatty acid oxidation (double bond on even num. carbon), peroxisomal (rxn09470_c)
   7 H2O + 7 NAD + NADPH + 7 O2 + 7 CoA + Hexadecenoyl-CoA <=> 7 NADH + NADP + 8 Acetyl-CoA + 7 H2O2 + 7 H+  (cytosol)

74. Acetyl-Coa Carboxylase (Biotin-Dependent) (rxn34705_c), EC 6.4.1.2
   Carboxybiotin-carboxyl-carrier protein + Acetyl-CoA <=> Holo-[carboxylase] + Malonyl-CoA  (cytosol)
   Genes: kmi:VW41_15805 or ofo:BRW83_0769 or ofo:BRW83_2156

75. biotin carboxylase (rxn34708_c), EC 6.3.4.14
   ATP + H2CO3 + Holo-[carboxylase] <=> ADP + Phosphate + H+ + Carboxybiotin-carboxyl-carrier protein  (cytosol)
   Genes: ofo:BRW83_0518

76. acetyl-CoA:phosphinothricin N-acetyltransferase (rxn15875_c), EC 2.3.1.183
   L-2-Amino-4-(hydroxymethylphosphinyl)butanoate + Acetyl-CoA <=> N-Acetylphinothricin + CoA + H+  (cytosol)
   Genes: sxi:SXIM_43020

77. Cofactor Pool (cofactor_rxn)
   0.005 Nicotinamide + 0.005 Mn2+ + 0.005 Na+ + 0.005 K+ + 0.005 BIOT + 0.005 PAN + 0.005 Pyridoxol + 0.005 Folate + 0.005 ABEE + 0.005 Riboflavin + 0.005 Thiamin + 0.005 Co2+ + 0.005 Mg + 0.005 Ca2+ + 0.005 Fe2+ + 0.005 Cl- + 0.005 Acetyl-CoA + 0.0005 CoA + 0.0005 FAD + 0.005 NAD + 0.005 NADH + 0.005 NADP + 0.005 NADPH + 0.005 ATP + 0.005 ADP + 0.5 Phosphate + 0.005 PPi + 0.005 GTP + 0.005 GDP => Cofactor Pool  (cytosol)

78. Fatty acid oxidation (double bond on even num. carbon), peroxisomal (rxn09468_c)
   Octadecenoyl-CoA + 8 H2O + 8 NAD + NADPH + 8 O2 + 8 CoA <=> 8 NADH + NADP + 9 Acetyl-CoA + 8 H2O2 + 8 H+  (cytosol)

79. Protoporphyrinogen oxidase (rxn28460_c), EC 1.3.3.4
   3 O2 + 6 H+ + ProtoporphyrinogenIX <=> 6 H2O + Protoporphyrin  (cytosol)

80. protoporphyrinogen oxidase (anaerobic) (rxn09180_c), EC 1.3.3.4
   3 Fumarate + ProtoporphyrinogenIX <=> 3 Succinate + Protoporphyrin  (cytosol)

81. Phosphatidylglycerol synthase (n-C16:0) (rxn09111_c), EC 2.7.8.5
   CDP-1,2-dihexadecanoylglycerol + Glycerol-3-phosphate <=> Phosphatidylglycerophosphate dihexadecanoyl + CMP  (cytosol)

82. para-aminobenzoate synthetase component II (rxn11258_c)
   L-Glutamine + Chorismate => Pyruvate + L-Glutamate + H+ + ABEE  (cytosol)

83. stearoyl-1-acylglycerol-3-phosphate O-acyltransferase (rxn10213_c), EC 2.3.1.51
   H+ + strcoa + 1-octadecanoyl-sn-glycerol 3-phosphate <=> CoA + 1,2-dioctadecanoyl-sn-glycerol 3-phosphate  (cytosol)

84. cardiolipin hydrolase (periplasm, n-C18:0) (rxn08224_c)
   cardiolipin tetraoctadecanoyl + H2O <=> 1,2-dioctadecanoyl-sn-glycerol 3-phosphate + Phosphatidylglycerol dioctadecanoyl  (cytosol)

85. cardiolipin synthase (periplasmic, n-C18:0) (rxn08231_c)
   2 Phosphatidylglycerol dioctadecanoyl <=> Glycerol + cardiolipin tetraoctadecanoyl  (cytosol)

86. DNA replication (dna_rxn)
   dATP + 0.5 dCTP + TTP + 0.5 dGTP + 4 ATP + H2O => DNA replication + 4 ADP + 4 Phosphate + PPi  (cytosol)

87. RNA transcription (rna_rxn)
   0.5 CTP + 0.5 UTP + 2 ATP + 0.5 GTP + H2O => RNA transcription + 2 ADP + 2 Phosphate + PPi  (cytosol)

88. Glycerol-3-Phosphate: Acyl-Coa Acyltransferase (16:0) (rxn10202_c), EC 2.3.1.15
   H+ + Glycerol-3-phosphate + Palmitoyl-CoA <=> 1-hexadecanoyl-sn-glycerol 3-phosphate + CoA  (cytosol)

89. stearoyl-CoA desaturase (n-C18:0CoA -> n-C18:1CoA) (rxn09458_c)
   NADPH + O2 + 2 H+ + strcoa <=> 2 H2O + NADP + Octadecenoyl-CoA  (cytosol)

90. Sodium Pump (rxn18910_c), EC 3.6.3.9, 7.2.2.l
   H2O [extracellular] + ATP [cytosol] + 2 K+ [extracellular] + 3 Na+ [extracellular] <=> ADP [cytosol] + Phosphate [cytosol] + H+ [cytosol] + 2 K+ [cytosol] + 3 Na+ [cytosol]

Genes: ofo:BRW83_1388, dth:DICTH_0403, tpd:Teth39_1377, gpa:GPA_18190, jsv:CNX70_19400, tal:Thal_1288, pseg:D3H65_12040, jag:GJA_2925, cst:CLOST_0104, caby:Cabys_1654, gtl:EP073_01985, slac:SKTS_23530, jaz:YQ44_08590, ofo:BRW83_2217, mmil:sm9_0816, mel:Metbo_0988, liv:LIV_1127, nmv:NITMOv2_0338, xau:Xaut_1400, pmob:HG718_01310, rer:RER_01260, rpa:RPA0753, brk:CWS35_01960, ofo:BRW83_0480, jeh:EJN90_06415, eaa:I862_03075, vfi:VF_2326, ofo:BRW83_0592, roc:HF520_02550, cbol:CGC65_22710, kmi:VW41_15805, ofo:BRW83_0769, ofo:BRW83_2156, ofo:BRW83_0553, rxy:Rxyl_1354, llm:llmg_2331, ofo:BRW83_0245, syd:Syncc9605_2356, ofo:BRW83_0234, psf:PSE_3210, ofo:BRW83_0868, phm:PSMK_10410, cauf:CSW63_20835, ofo:BRW83_1791, ofo:BRW83_0482, ofo:BRW83_0518, kst:KSMBR1_2007, ofo:BRW83_0961, dal:Dalk_2742, asoc:CB4_01890, ofo:BRW83_2227, pfla:Pflav_073950, ofo:BRW83_1718, thef:E1B22_10555, kna:B0W47_00965, esc:Entcl_0775, keu:S101446_00590, gxl:H845_206, lbq:CKQ53_14005, cko:CKO_00437, vvy:VVA0648, this:HZT40_01820, ag:BAC00523, ofo:BRW83_2267, ofo:BRW83_0530, ofo:BRW83_2266, mgm:Mmc1_3269, mrm:A7982_07195, esj:SJ05684_b55300, poa:CW731_02820, dat:HRM2_16600, asip:AQUSIP_23710, ofo:BRW83_1029, bxe:Bxe_B2357, bpw:WESB_2104, thg:TCELL_1277, tlt:OCC_08674, emi:Emin_1130, ofo:BRW83_2234, ofo:BRW83_0546, rhj:HZY79_12550, ofo:BRW83_0365, blau:DQQ01_13660, ofo:BRW83_0167, jpo:G7058_11125, ofo:BRW83_2112, sxi:SXIM_43020, lagg:B0E33_10030, ops:A8A54_06885, ofo:BRW83_1053, ofo:BRW83_0618, nok:FAY22_21570, ofo:BRW83_0189, mmil:sm9_1073, cgn:OK18_12670, mbas:ALGA_0544, eak:EKH55_3306, ofo:BRW83_0549, aci:ACIAD0485, rsa:RSal33209_0845, hhy:Halhy_4875